Butanoate metabolism in Acinetobacter baumannii IS 123
Subsystem of AGORA2 Acinetobacter baumannii IS 123, a genome-scale metabolic model of Acinetobacter baumannii IS 123, version 2.01. It holds 12 reactions and 21 genes.

1. Acetyl-CoA:acetoacetyl-CoA transferase, reversible (ACACCTr), EC 2.8.3.8
   Acetoacetyl-CoA + Acetate <-> Acetoacetate + Acetyl-CoA  (cytosol)
   Genes: unknown gene and ACINIS123_RS06895

2. acetoin dehydrogenase complex (ACTNDH), EC 2.3.1.190
   (R)-Acetoin + CoA + NAD+ <-> Acetaldehyde + Acetyl-CoA + H+ + NADH  (cytosol)
   Genes: ACINIS123_RS06725 and ACINIS123_RS06735 and ACINIS123_RS06730 and ACINIS123_RS06740

3. Acetyl-CoA:butyrate-CoA transferase, reversible (BUTCTr), EC 2.8.3.8
   Acetate + Butanoyl-CoA <-> Acetyl-CoA + Butyrate  (cytosol)
   Genes: ACINIS123_RS06895 and unknown gene

4. acyl-CoA dehydrogenase (hexanoyl-CoA) (ACOAD2), EC 1.3.8.1
   H+ + trans-Hex-2-enoyl-CoA + NADH <-> Hexanoyl-CoA (n-C6:0CoA) + NAD+  (cytosol)
   Genes: ACINIS123_RS21470 or ACINIS123_RS23385 or ACINIS123_RS14245 or ACINIS123_RS14015

5. R R butanediol dehydrogenase (BTDD_RR), EC 1.1.1.4
   R R 2 3 Butanediol + NAD+ <-> (R)-Acetoin + H+ + NADH  (cytosol)
   Genes: ACINIS123_RS06750

6. Hydroxymethylglutaryl-CoA lyase (HMGL), EC 4.1.3.4
   Hydroxymethylglutaryl-CoA -> Acetoacetate + Acetyl-CoA  (cytosol)
   Genes: ACINIS123_RS17115

7. malate decarboxylating oxidoreductase (decarboxylating) (MALDDH), EC 1.1.1.83
   D-Malate + NAD+ -> CO2 + NADH + Pyruvate  (cytosol)
   Genes: ACINIS123_RS18390 and ACINIS123_RS18390

8. acetoacetyl-CoA reductase reversible (PHPB2i)
   Acetoacetyl-CoA + H+ + NADPH -> (S)-3-hydroxybutanoyl-CoA(4-) + NADP+  (cytosol)
   Genes: ACINIS123_RS17045

9. (S)-3-Hydroxybutanoyl-coa[c] 3-epimerase (3HBCOAE), EC 5.1.2.3
   (S)-3-hydroxybutanoyl-CoA(4-) <-> (R)-3-hydroxybutanoyl-CoA(4-)  (cytosol)
   Genes: ACINIS123_RS13475 or ACINIS123_RS20690

10. (S,S)-Butane-2,3-diol:NAD+ oxidoreductase (SBTDOX), EC 1.1.1.76
   (S,S)-2,3-Butanediol + NAD+ <-> (S)-Acetoin + H+ + NADH  (cytosol)
   Genes: ACINIS123_RS06750 or ACINIS123_RS06745

11. acyl-CoA dehydrogenase (butanoyl-CoA) (ACOAD1), EC 1.3.8.1
   crotonoyl-CoA(4-) + H+ + NADH <-> Butanoyl-CoA + NAD+  (cytosol)
   Genes: (ACINIS123_RS21470 or ACINIS123_RS23385 or ACINIS123_RS14245 or ACINIS123_RS14015) or (ACINIS123_RS19705 or ACINIS123_RS17005 or ACINIS123_RS22760 or ACINIS123_RS11700)

12. acyl-CoA dehydrogenase (butanoyl-CoA) (ACOAD1fi)
   Butanoyl-CoA + FAD -> crotonoyl-CoA(4-) + FADH2  (cytosol)
   Genes: ACINIS123_RS17135